Thiamine metabolism in Methanobrevibacter smithii ATCC 35061
Subsystem of Methanobrevibacter smithii ATCC 35061 (vivarium-collective/Rebekahs_Rotation_Project), a genome-scale metabolic model of Methanobrevibacter smithii ATCC 35061. It holds 8 reactions and 8 genes.

1. 4-amino-5-hydroxymethyl-2-methylpyrimidine synthetase (AHMMPS)
   5-amino-1-(5-phospho-D-ribosyl)imidazole + H2O -> 4-Amino-5-hydroxymethyl-2-methylpyrimidine + glycolaldehyde + 0.5 O2 + phosphate  (cytoplasm)
   Genes: peg.641 or peg.1382

2. hydroxymethylpyrimidine kinase (ATP) (HMPK1), EC 2.7.1.49
   4-Amino-5-hydroxymethyl-2-methylpyrimidine + ATP -> 4-Amino-2-methyl-5-phosphomethylpyrimidine + ADP + H+  (cytoplasm)
   Genes: peg.292

3. phosphomethylpyrimidine kinase (PMPK), EC 2.7.4.7
   4-Amino-2-methyl-5-phosphomethylpyrimidine + ATP -> 2-Methyl-4-amino-5-hydroxymethylpyrimidine diphosphate + ADP  (cytoplasm)
   Genes: peg.292

4. thiamine-phosphate diphosphorylase (TMPPP), EC 2.5.1.3
   2-Methyl-4-amino-5-hydroxymethylpyrimidine diphosphate + 4-Methyl-5-(2-phosphoethyl)-thiazole + H+ -> Diphosphate + Thiamin monophosphate  (cytoplasm)
   Genes: peg.913

5. thiamine-phosphate kinase (TMPK), EC 2.7.4.16
   ATP + Thiamin monophosphate -> ADP + Thiamine diphosphate  (cytoplasm)
   Genes: peg.1280

6. hydroxyethylthiazole kinase (HETZK), EC 2.7.1.50
   4-Methyl-5-(2-hydroxyethyl)-thiazole + ATP -> 4-Methyl-5-(2-phosphoethyl)-thiazole + ADP + H+  (cytoplasm)
   Genes: peg.912

7. thiazole phosphate synthesis (THZPSN)
   ATP + L-cysteine + 1-deoxy-D-xylulose 5-phosphate + L-tyrosine -> 4-Hydroxy-benzyl alcohol + 4-Methyl-5-(2-phosphoethyl)-thiazole + L-alanine + AMP + CO2 + H2O + H+ + Diphosphate  (cytoplasm)
   Genes: peg.267 and peg.613

8. thiamine kinase (TMK), EC 2.7.1.89
   ATP + Thiamin -> ADP + H+ + Thiamin monophosphate  (cytoplasm)

Genes: peg.641, peg.1382, peg.912, peg.292, peg.267, peg.613, peg.1280, peg.913